mevalonate pathway II (archaea) in an organism or community that the file does not name
Subsystem of Fischerella-sp-NIES-3754 (paromita98/RECONSTRUCTION-OF-GENOME-SCALE-METABOLIC-MODEL), a genome-scale metabolic model of an organism or community that the file does not name. It holds 4 reactions and 2 genes.

1. Acetyl-CoA:acetyl-CoA C-acetyltransferase (rxn00178_c0), EC 2.3.1.16, 2.3.1.9
   2 Acetyl-CoA <=> CoA + Acetoacetyl-CoA  (cytosol)
   Genes: NZ_AP017305_1_1967934_1966762
   KEGG R00238; MetaNetX MNXR95194

2. Isopentenyl-diphosphate delta3-delta2-isomerase (rxn00830_c0), EC 5.3.3.2
   Isopentenyldiphosphate <=> DMAPP  (cytosol)
   Genes: NZ_AP017305_1_5694808_5693852
   KEGG R01123; MetaNetX MNXR100796

3. butanoyl-CoA:acetyl-CoA C-butanoyltransferase (rxn00874_c0), EC 2.3.1.9, 2.3.1.16
   Acetyl-CoA + Butyryl-CoA <=> CoA + 3-Oxohexanoyl-CoA  (cytosol)
   KEGG R01177; MetaNetX MNXR95196

4. Isopentenyl phosphate isomerase (rxn13773_c0), EC 5.3.3.2
   Isopentenyl phosphate <=> DMAP  (cytosol)
   Genes: NZ_AP017305_1_5694808_5693852

Genes: NZ_AP017305_1_1967934_1966762, NZ_AP017305_1_5694808_5693852